KBase model GCF_000341385.1: Lipopolysaccharide biosynthesis
Organism: Bartonella vinsonii subsp. berkhoffii str. Winnie
18 reactions and 8 genes.
The model file names no subsystems; reactions are grouped by the subsystem or pathway that their identifiers have in BiGG, VMH, KEGG or MetaCyc, so a group may be only a fragment of its pathway.

- H2O + Phosphoenolpyruvate + D-Arabinose5-phosphate → Phosphate + 3-Deoxy-D-manno-octulosonate8-phosphate in the cytosol. phosphoenolpyruvate:D-arabinose-5-phosphate C-(1-carboxyvinyl)transferase (phosphate-hydrolysing, 2-carboxy-2-oxoethyl-forming) (EC 2.5.1.55, 4.1.2.16), encoded by BVWIN_RS02625.
- H2O + 3-Deoxy-D-manno-octulosonate8-phosphate → Phosphate + KDO in the cytosol. 3-Deoxy-D-manno-octulosonate-8-phosphate 8-phosphohydrolase (EC 3.1.3.45), no gene assigned.
- CTP + KDO → PPi + H+ + CMP-KDO in the cytosol. CTP:3-deoxy-D-manno-octulosonate cytidylyltransferase (EC 2.7.7.38), encoded by BVWIN_RS01110.
- CMP-KDO + Lipid IV(A) → CMP + H+ + KDO-lipid IV(A) in the cytosol. CMP-3-deoxy-D-manno-oct-2-ulosonate:lipid IVA 3-deoxy-D-manno-oct-2-ulosonate transferase (EC 2.4.99.12), no gene assigned.
- CMP-KDO + KDO-lipid IV(A) → CMP + H+ + kdo2-lipid iva in the cytosol. CMP-3-deoxy-D-manno-oct-2-ulosonate:(KDO)-lipid IVA 3-deoxy-D-manno-oct-2-ulosonate transferase (EC 2.4.99.13), no gene assigned.
- kdo2-lipid iva + Dodecanoyl-ACP → Lauroyl-KDO2-lipid IV(A) + ACP in the cytosol. Endotoxin Synthesis (lauroyl transferase) (EC 2.3.1.-, 2.3.1.241), encoded by BVWIN_RS04370.
- Lauroyl-KDO2-lipid IV(A) + Myristoyl-ACP → kdo2-lipid a + ACP in the cytosol. Endotoxin Synthesis (myristoyl transferase) (EC 2.3.1.-), no gene assigned.
- UDP-N-acetylglucosamine + H+ + HMA → UDP-3-O-(beta-hydroxymyristoyl)-N-acetylglucosamine + ACP in the cytosol. (R)-3-Hydroxytetradecanoly-[acyl-carrier-protein]:UDP-N-acetyl-glucosamine 3-O-(3-hydroxytetradecanoyl)transferase (EC 2.3.1.129), encoded by BVWIN_RS01975.
- H2O + UDP-3-O-(beta-hydroxymyristoyl)-N-acetylglucosamine ⇌ Acetate + UDP-3-O-(beta-hydroxymyristoyl)-D-glucosamine in the cytosol. UDP-3-O-[(3R)-3-hydroxymyristoyl]-N-acetylglucosamine amidohydrolase (EC 3.5.1.108), encoded by BVWIN_RS05055.
- UDP-3-O-(beta-hydroxymyristoyl)-D-glucosamine + HMA → UDP-2,3-bis(3-hydroxytetradecanoyl)glucosamine + ACP in the cytosol. (3R)-3-hydroxymyristoyl-[acyl-carrier protein]:UDP-3-O-[(3R)-3-hydroxymyristoyl]-alpha-D-glucosamine N-acetyltransferase (EC 2.3.1.191), encoded by BVWIN_RS01965.
- UDP-2,3-bis(3-hydroxytetradecanoyl)glucosamine + Lipid X ⇌ UDP + Lipid A disaccharide in the cytosol. UDP-2,3-bis(3-hydroxytetradecanoyl)glucosamine:2,3-bis-(3-hydroxytetradecanoyl)-alpha-D-glucosaminyl-1-phosphate 2,3-bis(3-hydroxytetradecanoyl)-glucosaminyltransferase (EC 2.4.1.182), encoded by BVWIN_RS01985.
- ATP + Lipid A disaccharide ⇌ ADP + H+ + Lipid IV(A) in the cytosol. ATP:2,3,2',3'-tetrakis(3-hydroxytetradecanoyl)-D-glucosaminyl-beta-D-1,6-glucosaminyl-alpha-phosphate 4-O'-phosphotransferase (EC 2.7.1.130), encoded by BVWIN_RS01270.
- H2O + UDP-2,3-bis(3-hydroxytetradecanoyl)glucosamine → 2 H+ + UMP + Lipid X in the cytosol. UDP-2,3-bis[(3R)-3-hydroxymyristoyl]-alpha-D-glucosamine 2,3-bis[(3R)-3-hydroxymyristoyl]-beta-D-glucosaminyl 1-phosphate phosphohydrolase (EC 3.6.1.54), no gene assigned.
- Sedoheptulose7-phosphate → D-Glycero-D-manno-heptose7-phosphate in the cytosol. D-glycero-beta-D-manno-heptose-7-phosphate aldose-ketose-isomerase (EC 5.3.1.28), no gene assigned.
- ATP + D-Glycero-D-manno-heptose7-phosphate → ADP + H+ + D-Glycero-D-manno-heptose1-7-bisphosphate in the cytosol. ATP:D-glycero-beta-D-manno-heptose 7-phosphate 1-phosphotransferase (EC 2.7.1.167), no gene assigned.
- H2O + D-Glycero-D-manno-heptose1-7-bisphosphate → Phosphate + D-Glycero-D-manno-heptose1-phosphate in the cytosol. D-glycero-beta-D-manno-heptose 1,7-bisphosphate 7-phosphohydrolase (EC 3.1.3.82), no gene assigned.
- ATP + D-Glycero-D-manno-heptose1-phosphate → PPi + ADP-D-glycero-D-manno-heptose in the cytosol. ATP:D-glycero-beta-D-manno-heptose 1-phosphate adenylyltransferase (EC 2.7.7.70), no gene assigned.
- ADP-D-glycero-D-manno-heptose → ADP-L-glycero-D-manno-heptose in the cytosol. ADP-D-glycero-D-manno-heptose 6-epimerase (EC 5.1.3.20), no gene assigned.

Genes: BVWIN_RS01270, BVWIN_RS02625, BVWIN_RS01985, BVWIN_RS01965, BVWIN_RS05055, BVWIN_RS01110, BVWIN_RS04370, BVWIN_RS01975